Pyruvate metabolism in Weissella cibaria CH2
Subsystem of EMBL GEMs Weissella cibaria CH2, a genome-scale metabolic model of Weissella cibaria CH2. It holds 10 reactions and 8 genes.
The model file names no subsystems; reactions are grouped by the subsystem or pathway that their identifiers have in BiGG, VMH, KEGG or MetaCyc, so a group may be only a fragment of its pathway.

reaction | equation | compartment | EC | gene rule | PMID
ACKr: Acetate kinase | Acetate + ATP <=> Acetyl phosphate + ADP | cytosol | 2.7.2.15 | AUC62_RS06065 or WP_060654498.1 | -
PTAr: Phosphotransacetylase | Acetyl-CoA + Phosphate <=> Acetyl phosphate + CoA | cytosol | 2.3.1.8 | WP_060655455.1 | -
ACS: Acetyl-CoA synthetase | Acetate + ATP + CoA => Acetyl-CoA + AMP + Diphosphate | cytosol | 6.2.1.1 | - | -
ACALD: Acetaldehyde dehydrogenase (acetylating) | Acetaldehyde + CoA + NAD+ <=> Acetyl-CoA + H+ + NADH | cytosol | 1.2.1.10 | adhE or WP_060655433.1 | -
ADHEr: Acetaldehyde dehydrogenase | Acetyl-CoA + 2 H+ + 2 NADH => CoA + Ethanol + 2 NAD+ | cytosol | - | WP_060655433.1 | -
ALCD2x: Alcohol dehydrogenase (ethanol) | Ethanol + NAD+ <=> Acetaldehyde + H+ + NADH | cytosol | 1.1.1.71 | adhP or WP_060655433.1 | -
ALCD2ir: Alcohol dehydrogenase  reverse rxn  acetaldehyde   ethanol | Acetaldehyde + H+ + NADH => Ethanol + NAD+ | cytosol | 1.1.1.71 | adhP or WP_060655433.1 | -
ALR3: Aldose reductase (acetol) | Acetol + H+ + NADPH => (S)-Propane-1,2-diol + NADP+ | cytosol | - | - | -
LDH_D: D-lactate dehydrogenase | D-Lactate + NAD+ <=> H+ + NADH + Pyruvate | cytosol | 1.1.1.28 | AUC62_RS02315 | -
POX2: Pyruvate Oxidase (2) | H+ + H2O + 1.5 O2 + Phosphate + Pyruvate => Acetyl phosphate + CO2 + 2 Hydrogen peroxide | cytosol | - | WP_060654819.1 | -